output_orthofinder_from_CFT073 (PaulineGHG/aucomana): pyridoxal 5'-phosphate salvage II (plants)
Organism: an organism or community that the file does not name
5 reactions and 3 genes.

reaction | equation | compartment | EC | gene rule | PMID
Pyridoxamine kinase | ATP + pyridoxine -> H+ + ADP + pyridoxine 5'-phosphate | cytosol | - | (EC042_1805) or (EC042_2627) | -
Pyridoxamine 5'-phosphate oxidase | dioxygen + pyridoxine 5'-phosphate -> hydrogen peroxide + pyridoxal 5'-phosphate | cytosol | - | EC042_1807 | -
Pyridoxamine kinase | ATP + pyridoxamine -> H+ + ADP + pyridoxamine 5'-phosphate | cytosol | - | (EC042_1805) or (EC042_2627) | -
Pyridoxamine 5'-phosphate oxidase | dioxygen + H2O + pyridoxamine 5'-phosphate -> ammonium + hydrogen peroxide + pyridoxal 5'-phosphate | cytosol | - | EC042_1807 | -
Pyridoxamine kinase | pyridoxal + ATP -> pyridoxal 5'-phosphate + H+ + ADP | cytosol | - | (EC042_1805) or (EC042_2627) | -